One subsystem of plastidial_model_duplicated_restricted_media_noATP_UB_5_21d_sbicolor_thylakoid (samseaver/omic_amn_mm), a genome-scale metabolic model of an organism or community that the file does not name: 9 reactions.
The model file names no subsystems; reactions are grouped by the subsystem or pathway that their identifiers have in BiGG, VMH, KEGG or MetaCyc, so a group may be only a fragment of its pathway.

1. meso-2,6-Diaminoheptanedioate carboxy-lyase, EC 4.1.1.20
   meso-2,6-Diaminopimelate + H+ -> L-Lysine + CO2  (d0)

2. LL-2,6-Diaminoheptanedioate 2-epimerase, EC 5.1.1.7
   LL-2,6-Diaminopimelate -> meso-2,6-Diaminopimelate  (d0)

3. LL-2,6-Diaminoheptanedioate 2-epimerase, EC 5.1.1.7
   meso-2,6-Diaminopimelate -> LL-2,6-Diaminopimelate  (d0)

4. LL-2,6-diaminoheptanedioate:2-oxoglutarate aminotransferase, EC 2.6.1.83
   2-Oxoglutarate + LL-2,6-Diaminopimelate -> H2O + L-Glutamate + H+ + tetrahydrodipicolinate  (d0)

5. LL-2,6-diaminoheptanedioate:2-oxoglutarate aminotransferase, EC 2.6.1.83
   H2O + L-Glutamate + H+ + tetrahydrodipicolinate -> 2-Oxoglutarate + LL-2,6-Diaminopimelate  (d0)

6. 2,3,4,5-Tetrahydrodipicolinate:NAD+ oxidoreductase, EC 1.3.1.26
   tetrahydrodipicolinate + NAD -> NADH + H+ + Dihydrodipicolinate  (d0)

7. 2,3,4,5-Tetrahydrodipicolinate:NAD+ oxidoreductase, EC 1.3.1.26
   NADH + H+ + Dihydrodipicolinate -> tetrahydrodipicolinate + NAD  (d0)

8. 2,3,4,5-Tetrahydrodipicolinate:NADP+ oxidoreductase, EC 1.3.1.26
   NADP + tetrahydrodipicolinate -> NADPH + H+ + Dihydrodipicolinate  (d0)

9. 2,3,4,5-Tetrahydrodipicolinate:NADP+ oxidoreductase, EC 1.3.1.26
   NADPH + H+ + Dihydrodipicolinate -> NADP + tetrahydrodipicolinate  (d0)

Subsystem: Lysine biosynthesis